Glutamate metabolism in Streptococcus agalactiae MRI Z1 199
Subsystem of AGORA2 Streptococcus agalactiae MRI Z1 199, a genome-scale metabolic model of Streptococcus agalactiae MRI Z1 199, version 2.01. It holds 6 reactions and 6 genes.

1. glutamate racemase, EC 5.1.1.3
   D-Glutamate <=> L-glutamate  (cytosol)
   Genes: 1154836.3.274.peg

2. L-Alanine Transaminase, EC 2.6.1.2
   2-Oxoglutarate + L-alanine <=> L-glutamate + Pyruvate  (cytosol)
   Genes: 1154836.3.203.peg

3. ATP:L-glutamate 1-phosphotransferase
   ATP + L-glutamate + H+ <=> ADP + L-Glutamyl 1-phosphate  (cytosol)
   Genes: WP_001096752.1 or SAG0112_RS113720

4. Glutamine Synthetase, EC 6.3.1.2
   ATP + L-glutamate + Ammonium => ADP + L-glutamine + H+ + phosphate  (cytosol)
   Genes: 1154836.3.1374_18.peg

5. glutamate dehydrogenase (NADP), EC 1.4.1.4
   L-glutamate + H2O + NADP+ <=> 2-Oxoglutarate + H+ + NADPH + Ammonium  (cytosol)
   Genes: 1154836.3.530_8.peg

6. 1-pyrroline-5-carboxylate dehydrogenase, EC 1.5.1.12
   1-Pyrroline-5-carboxylate + 2 H2O + NAD+ => L-glutamate + H+ + NADH  (cytosol)

Genes: 1154836.3.203.peg, WP_001096752.1, SAG0112_RS113720, 1154836.3.1374_18.peg, 1154836.3.530_8.peg, 1154836.3.274.peg